UDP-N-acetyl-D-glucosamine biosynthesis I in an organism or community that the file does not name
Subsystem of MAGs_co_5657 (ParkinsonLab/ChickenGIT_modeling), a genome-scale metabolic model of an organism or community that the file does not name. It holds 5 reactions and 2 genes.

reaction | equation | compartment | EC | gene rule | PMID
D-glucose-6-phosphate aldose-ketose-isomerase | D-glucose-6-phosphate <=> D-fructose-6-phosphate | cytosol | 5.3.1.9 | MAGs_co_5657_fna3_110537_108996 | -
beta-D-Glucose 6-phosphate ketol-isomerase | beta-D-Glucose 6-phosphate <=> D-fructose-6-phosphate | cytosol | 5.3.1.9 | MAGs_co_5657_fna3_110537_108996 | -
D-Glucosamine 1-phosphate 1,6-phosphomutase | D-Glucosamine1-phosphate <=> D-Glucosamine phosphate | cytosol | 5.4.2.10 | MAGs_co_5657_fna1_71487_72785 | -
alpha-D-Glucose 6-phosphate ketol-isomerase | D-glucose-6-phosphate <=> beta-D-Glucose 6-phosphate | cytosol | 5.3.1.9 | MAGs_co_5657_fna3_110537_108996 | -
alpha-D-Glucose 6-phosphate ketol-isomerase | 6-O-phosphonato-alpha-D-glucopyranose <=> 6-O-phosphonato-beta-D-fructofuranose | cytosol | 5.3.1.9 | MAGs_co_5657_fna3_110537_108996 | -

Genes: MAGs_co_5657_fna3_110537_108996, MAGs_co_5657_fna1_71487_72785